One subsystem of RA10 (SystemsBioinformatics/pub-data), a genome-scale metabolic model of Pseudomonas putida KT2440: 3 reactions and 5 genes.

1. quinate dehydrogenase, EC 1.1.5.8
   L-quinate + Quinones => 3-dehydroquinate + Reduced-Quinones  (system)
   Genes: PP_3569

2. dehydroquinate dehydratase;3-dehydroquinate dehydratase, EC 4.2.1.10
   3-dehydroquinate <=> 3-dehydroshikimate + H2O  (system)
   Genes: PP_0560 or PP_2407 or PP_3003

3. 3-dehydroshikimate dehydratase, EC 4.2.1.118
   3-dehydroshikimate => protocatechuate + H2O  (system)
   Genes: PP_2554

Subsystem: quinate degradation I